AGORA2 Streptococcus pneumoniae EU NP04: Terpenoid backbone biosynthesis
Organism: Streptococcus pneumoniae EU NP04
9 reactions and 1 gene.

- Glyceraldehyde 3-phosphate + H+ + Pyruvate -> CO2 + 1-deoxy-D-xylulose 5-phosphate in the cytosol. 1-deoxy-D-xylulose 5-phosphate synthase (EC 4.1.3.37), no gene assigned.
- 1-deoxy-D-xylulose 5-phosphate + H+ + NADPH -> 2-C-methyl-D-erythritol 4-phosphate + NADP+ in the cytosol. 1-deoxy-D-xylulose reductoisomerase (EC 1.1.1.267), no gene assigned.
- 2-C-methyl-D-erythritol 4-phosphate + CTP + H+ -> 4-(cytidine 5-diphospho)-2-C-methyl-D-erythritol + Diphosphate in the cytosol. 2-C-methyl-D-erythritol 4-phosphate cytidylyltransferase (EC 2.7.7.60), encoded by CN48_RS09610.
- 4-(cytidine 5-diphospho)-2-C-methyl-D-erythritol + ATP -> 2-phospho-4-(cytidine 5-diphospho)-2-C-methyl-D-erythritol + ADP + H+ in the cytosol. 4-(cytidine 5-diphospho)-2-C-methyl-D-erythritol kinase (EC 2.7.1.148), no gene assigned.
- 2-phospho-4-(cytidine 5-diphospho)-2-C-methyl-D-erythritol -> 2-C-methyl-D-erythritol 2,4-cyclodiphosphate + CMP in the cytosol. 2-C-methyl-D-erythritol 2,4-cyclodiphosphate synthase (EC 4.6.1.12), no gene assigned.
- 2-C-methyl-D-erythritol 2,4-cyclodiphosphate + NADH -> 1-hydroxy-2-methyl-2-(E)-butenyl 4-diphosphate + H2O + NAD+ in the cytosol. 2C-methyl-D-erythritol 2,4 cyclodiphosphate dehydratase (EC 1.17.7.1), no gene assigned.
- 1-hydroxy-2-methyl-2-(E)-butenyl 4-diphosphate + H+ + NADH -> Dimethylallyl diphosphate + H2O + NAD+ in the cytosol. 1-hydroxy-2-methyl-2-(E)-butenyl 4-diphosphate reductase (dmpp) (EC 1.17.1.2), no gene assigned.
- Farnesyl diphosphate + 4 Isopentenyl diphosphate -> all-trans-Heptaprenyl diphosphate + 4 Diphosphate in the cytosol. prenyl transferase (EC 2.5.1.30), no gene assigned.
- all-trans-Heptaprenyl diphosphate + Isopentenyl diphosphate -> all-trans-Octaprenyl diphosphate + Diphosphate in the cytosol. all-trans-Heptaprenyltransferase (EC 2.5.1.90), no gene assigned.